Pyrimidine catabolism in an organism or community that the file does not name
Subsystem of Co-Culture Model (esig626/Metabolic_Networks), a genome-scale metabolic model of an organism or community that the file does not name. It holds 3 reactions.
The model file names no subsystems; reactions are grouped by the subsystem or pathway that their identifiers have in BiGG, VMH, KEGG or MetaCyc, so a group may be only a fragment of its pathway.

reaction | equation | compartment | EC | gene rule | PMID
DHPM1: Dihydropyrimidinase (5,6-dihydrouracil) | 5,6-dihydrouracil + H2O <-> N-Carbamoyl-beta-alanine + H+ | cytoplasm | 3.5.2.2 | - | -
UPPN: B-ureidopropionase | N-Carbamoyl-beta-alanine + H2O + 2 H+ <-> Beta-Alanine + CO2 + Ammonium | cytoplasm | 3.5.1.6 | - | -
DURAD: Dihydrouracil dehydrogenase (NADP) | 5,6-dihydrouracil + Nicotinamide adenine dinucleotide phosphate <-> H+ + Nicotinamide adenine dinucleotide phosphate - reduced + Uracil | cytoplasm | 1.3.1.2 | - | -